One subsystem of 1261057.4 (emmamglass/bacterialvaginosis_interactions), a genome-scale metabolic model of Gardnerella vaginalis JCP7275: 3 reactions and 5 genes.
The model file names no subsystems; reactions are grouped by the subsystem or pathway that their identifiers have in BiGG, VMH, KEGG or MetaCyc, so a group may be only a fragment of its pathway.
Gene identifiers with a prefix, such as sanw:G7063_06460, appear to be sequence matches in KEGG and can belong to other species.

- meso-2,6-Diaminopimelate + UDP-N-acetylmuramoyl-L-alanyl-D-glutamate + ATP -> UDP-N-acetylmuramoyl-L-alanyl-D-gamma-glutamyl-meso-2-6-diaminopimelate + ADP + Phosphate + H+ in the cytosol. Udp-N-Acetylmuramoyl-L-Alanyl-D-Glutamate:(L)-Meso-2,6-Diaminoheptanedioate Gamma-Ligase (Adp-Forming) (EC 6.3.2.13), encoded by sanw:G7063_06460 or bad:BAD_1085.
- ATP + Ala-Ala + UDP-N-acetylmuramoyl-L-alanyl-D-gamma-glutamyl-meso-2-6-diaminopimelate <-> UDP-N-acetylmuramoyl-L-alanyl-D-glutamyl-6-carboxy-L-lysyl-D-alanyl- D-alanine + ADP + Phosphate + H+ in the cytosol. UDP-N-acetylmuramoyl-L-alanyl-D-glutamyl-meso-2,6-diaminopimeloyl-D-alanyl-D-alanine synthetase (EC 6.3.2.10, 6.3.2.15), encoded by gvh:HMPREF9231_1087 or slac:SKTS_14590.
- N-Succinyl-L-2,6-diaminopimelate + H2O <-> LL-2,6-Diaminopimelate + Succinate in the cytosol. N-Succinyl-LL-2,6-diaminoheptanedioate amidohydrolase (EC 3.5.1.18), encoded by sgo:SGO_0459.

Subsystem: Lysine biosynthesis